One subsystem of AGORA2 Helicobacter pylori Hp M6, a genome-scale metabolic model of Helicobacter pylori Hp M6, version 2.01: 8 reactions and 8 genes.
Reactions are grouped by the subsystem they have in other AGORA2 strains.

1. Ferrochelatase, Cytosol
   Fe2+ + Protoporphyrin => 2 H+ + Protoheme  (cytoplasm)
   Genes: AYS15_RS00170

2. glutamate-1-semialdehyde aminotransferase, EC 5.4.3.8
   L-Glutamate 1-semialdehyde <=> 5-Amino-4-oxopentanoate  (cytoplasm)
   Genes: AYS15_RS02985

3. Porphobilinogen Synthase, EC 4.2.1.24
   2 5-Amino-4-oxopentanoate => 2 H2O + H+ + Porphobilinogen  (cytoplasm)
   Genes: AYS15_RS02280

4. Hydroxymethylbilane Synthase, EC 2.5.1.61, 4.3.1.8
   H2O + 4 Porphobilinogen => Hydroxymethylbilane + 4 Ammonium  (cytoplasm)
   Genes: AYS15_RS02635

5. Uroporphyrinogen-Iii Synthase, EC 4.2.1.75
   Hydroxymethylbilane => H2O + Uroporphyrinogen III  (cytoplasm)
   Genes: WP_001207073.1 or AYS15_RS07070

6. Uroporphyrinogen Decarboxylase (Uroporphyrinogen Iii), EC 4.1.1.37
   4 H+ + Uroporphyrinogen III => 4 CO2 + Coproporphyrinogen III  (cytoplasm)
   Genes: AYS15_RS04345

7. Coproporphyrinogen Oxidase (O2 Required), EC 1.3.3.3
   Coproporphyrinogen III + 2 H+ + O2 => 2 CO2 + 2 H2O + Protoporphyrinogen IX  (cytoplasm)
   Genes: AYS15_RS07080

8. uroporphyrinogen decarboxylase (uroporphyrinogen I), EC 4.1.1.37
   UroporphyrinogenI + 4 H+ => 4 CO2 + Coproporphyrinogen I  (cytoplasm)
   Genes: AYS15_RS04345

Subsystem: Heme synthesis